1150298.0 (lanl/friendlyNets): Porphyrin and chlorophyll metabolism
Organism: Fusicatenibacter saccharivorans
35 reactions and 20 genes.
The model file names no subsystems; reactions are grouped by the subsystem or pathway that their identifiers have in BiGG, VMH, KEGG or MetaCyc, so a group may be only a fragment of its pathway.

1. ATP:cob(I)yrinic acid-a,c-diamide Cobeta-adenosyltransferase (rxn03535_c0), EC 2.5.1.17
   Cob(I)yrinate diamide + ATP + H+ -> Triphosphate + Adenosyl cobyrinate diamide  (cytosol)
   Genes: PGS38_RS11205 [WP_022462915.1]

2. adenosylcobyric acid synthase (glutamine-hydrolysing) (rxn03540_c0), EC 6.3.5.10
   4 H2O + 4 ATP + 4 L-Glutamine + Adenosyl cobyrinate diamide -> 4 ADP + 4 Phosphate + 4 L-Glutamate + 4 H+ + Adenosylcobyric acid  (cytosol)
   Genes: WP_022462312.1

3. L-Glutamate:tRNA(Glu) ligase (AMP-forming) (rxn06937_c0), EC 6.1.1.17, 6.1.1.24
   tRNA-Glu + ATP + L-Glutamate -> L-Glutamyl-tRNA-Glu + PPi + AMP + H+  (cytosol)
   Genes: WP_055218839.1 or WP_055218839.1

4. L-glutamate-semialdehyde: NADP+ oxidoreductase(L-glutamyl-tRNA(Glu)-forming) (rxn06591_c0), EC 1.2.1.70
   NADPH + H+ + L-Glutamyl-tRNA-Glu -> NADP + L-Glutamate1-semialdehyde + tRNA-Glu  (cytosol)

5. (S)-4-Amino-5-oxopentanoate 4,5-aminomutase (rxn01629_c0), EC 5.4.3.8
   L-Glutamate1-semialdehyde -> 5-Aminolevulinate  (cytosol)

6. 5-aminolevulinate hydro-lyase (adding 5-aminolevulinate and cyclizing; porphobilinogen-forming) (rxn00029_c0), EC 4.2.1.24
   2 5-Aminolevulinate -> 2 H2O + H+ + Porphobilinogen  (cytosol)

7. porphobilinogen:(4-[2-carboxyethyl]-3-[carboxymethyl]pyrrol-2-yl)methyltransferase (hydrolysing) (rxn00060_c0), EC 2.5.1.61, 4.3.1.8
   4 Porphobilinogen + H2O -> Hydroxymethylbilane + 4 NH3  (cytosol)

8. Hydroxymethylbilane hydro-lyase(cyclizing) (rxn02264_c0), EC 4.2.1.75
   Hydroxymethylbilane -> UroporphyrinogenIII + H2O  (cytosol)

9. S-Adenosyl-L-methionine:uroporphyrin-III C-methyltransferase (rxn02287_c0), EC 2.1.1.107
   2 S-Adenosyl-L-methionine + UroporphyrinogenIII -> 2 S-Adenosyl-homocysteine + H+ + Precorrin 2  (cytosol)

10. cobalt-precorrin-4 methyltransferase (rxn04048_c0), EC 2.1.1.133
   S-Adenosyl-L-methionine + Cobalt-precorrin 4 <-> S-Adenosyl-homocysteine + Cobalt-precorrin 5 + H+  (cytosol)
   Genes: cobM [WP_022462305.1]

11. S-adenosyl-L-methionine:cobalt-precorrin-5B (C1)-methyltransferase (rxn07587_c0), EC 2.1.1.195
   S-Adenosyl-L-methionine + Cobalt-precorrin 5B <-> Cobalt-precorrin 6 + S-Adenosyl-homocysteine + H+  (cytosol)
   Genes: WP_022462303.1

12. precorrin-3B C17-methyltransferase (rxn04047_c0), EC 2.1.1.131
   Cobalt-precorrin 3 + S-Adenosyl-L-methionine <-> S-Adenosyl-homocysteine + Cobalt-precorrin 4  (cytosol)
   Genes: WP_022462307.1

13. rxn07588 (rxn07588_c0), EC 2.1.1.-, 2.1.1.132
   Cobalt-precorrin 6B + S-Adenosyl-L-methionine <-> S-Adenosyl-homocysteine + H+ + Cobalt-precorrin 7  (cytosol)
   Genes: WP_022462308.1

14. S-adenosyl-L-methionine:cobalt-precorrin-7 C5-methyltransferase (rxn39860_c0), EC 2.1.1.289
   S-Adenosyl-L-methionine + Cobalt-precorrin 7 <-> S-Adenosyl-homocysteine + H+ + Cobalt-precorrin 8  (cytosol)
   Genes: WP_022462308.1

15. S-adenosyl-L-methionine:cobalt-factor-II C20-methyltransferase (rxn14270_c0), EC 2.1.1.151
   S-Adenosyl-L-methionine + Cobalt-precorrin 2 <-> Cobalt-factor III + S-Adenosyl-homocysteine + H+  (cytosol)
   Genes: WP_055218073.1

16. precorrin-8X methylmutase (rxn04052_c0), EC 5.4.1.2, 5.4.99.60
   Cobalt-precorrin 8 + 2 H+ <-> Cobyrinate  (cytosol)
   Genes: PGS38_RS01250 [WP_055218068.1]

17. cobyrinate:L-glutamine amido-ligase (ADP-forming) (rxn06979_c0), EC 6.3.5.11
   2 H2O + 2 ATP + 2 L-Glutamine + Cobyrinate -> Cob(II)yrinate diamide + 2 ADP + 2 Phosphate + 2 L-Glutamate + 2 H+  (cytosol)
   Genes: WP_055218069.1

18. S-adenosyl-L-methionine:precorrin-7 C15-methyltransferase (C-12-decarboxylating) (rxn07589_c0), EC 2.1.1.196
   Cobalt-precorrin 7 + S-Adenosyl-L-methionine -> CO2 + S-Adenosyl-homocysteine + Cobalt-precorrin 8  (cytosol)
   Genes: WP_022462308.1

19. precorrin-6A reductase (rxn04050_c0), EC 1.3.1.54
   NADPH + H+ + Cobalt-precorrin 6 <-> NADP + Cobalt-precorrin 6B  (cytosol)
   Genes: WP_022462308.1

20. cobalt-precorrin 5A acylhydrolase (rxn07586_c0), EC 3.7.1.12
   H2O + Cobalt-precorrin 5 <-> Cobalt-precorrin 5B + Acetaldehyde  (cytosol)
   Genes: WP_055218071.1

21. S-Adenosyl-L-methionine:uroporphyrin-III C-methyltransferase (rxn02774_c0), EC 1.3.1.76
   Precorrin 2 + NAD -> NADH + 2 H+ + Sirohydrochlorin  (cytosol)

22. sirohydrochlorin cobalt-lyase (rxn04045_c0), EC 4.99.1.3
   Co2+ + Sirohydrochlorin <-> Cobalt-precorrin 2 + 2 H+  (cytosol)
   Genes: PGS38_RS07010 [WP_022462174.1] or WP_055218566.1

23. S-Adenosyl-L-methionine:uroporphyrin-III C-methyltransferase (rxn02056_c0), EC 4.99.1.4
   Sirohydrochlorin + Fe2+ -> 2 H+ + Siroheme  (cytosol)

24. adenosylcobyric acid:(R)-1-aminopropan-2-yl phosphate ligase (rxn04384_c0), EC 6.3.1.10
   (R)-1-Aminopropan-2-yl phosphate + Adenosylcobyric acid + ATP -> Adenosyl cobinamide phosphate + ADP + Phosphate + H+  (cytosol)
   Genes: WP_022462310.1

25. Adenosyl cobinamide phosphate guanyltransferase (rxn03537_c0), EC 2.7.7.62
   GTP + Adenosyl cobinamide phosphate -> Adenosylcobinamide-GDP + PPi + H+  (cytosol)
   Genes: PGS38_RS01150 [WP_022462293.1] or WP_055218087.1

26. Adenosylcobalamin 5'-phosphate synthase (rxn03538_c0), EC 2.7.8.26
   alpha-Ribazole + Adenosylcobinamide-GDP <-> Calomide + H+ + GMP  (cytosol)
   Genes: WP_055218085.1

27. adenosylcobyric acid:(R)-1-aminopropan-2-ol ligase (ADP-forming) (rxn05054_c0), EC 6.3.1.10
   1-Aminopropan-2-ol + ATP + Adenosylcobyric acid -> ADP + Phosphate + H+ + Adenosyl cobinamide  (cytosol)
   Genes: WP_022462310.1

28. Adenosyl cobinamide kinase (rxn03536_c0), EC 2.7.1.156
   Adenosyl cobinamide + ATP -> ADP + H+ + Adenosyl cobinamide phosphate  (cytosol)
   Genes: WP_055218087.1

29. rxn04413 (rxn04413_c0), EC 2.7.1.156
   GTP + Adenosyl cobinamide -> GDP + H+ + Adenosyl cobinamide phosphate  (cytosol)
   Genes: WP_055218087.1

30. L-threonine-O-3-phosphate carboxy-lyase (rxn04385_c0), EC 4.1.1.81
   L-Threonine phosphate + H+ -> CO2 + (R)-1-Aminopropan-2-yl phosphate  (cytosol)
   Genes: WP_022462311.1

31. ATP:cobinamide Cobeta-adenosyltransferase (rxn05029_c0), EC 2.5.1.17
   Cobinamide + ATP + H+ -> Triphosphate + Adenosyl cobinamide  (cytosol)
   Genes: PGS38_RS11205 [WP_022462915.1]

32. ATP:cob(I)alamin Co-beta-adenosyltransferase (rxn01084_c0), EC 2.5.1.17
   ATP + Cbl -> Calomide + Triphosphate  (cytosol)
   Genes: PGS38_RS11205 [WP_022462915.1]

33. Nicotinate-nucleotide:dimethylbenzimidazole phospho-D-ribosyltransferase (rxn02897_c0), EC 2.4.2.21
   Dimethylbenzimidazole + Nicotinate ribonucleotide <-> H+ + Niacin + alpha-Ribazole 5'-phosphate  (cytosol)
   Genes: WP_055218089.1

34. alpha-ribazole 5-phosphate phosphatase (rxn03150_c0), EC 3.1.3.73
   alpha-Ribazole 5'-phosphate + H2O -> alpha-Ribazole + Phosphate  (cytosol)
   Genes: WP_055218083.1

35. 7(1)-hydroxychlorophyll-a:NADP+ oxidoreductase (rxn15940_c0), EC 1.1.1.294
   7(1)-Hydroxychlorophyll a + NADP -> Chlorophyll b + NADPH + H+  (cytosol)

Genes: cobM, WP_022462310.1, PGS38_RS11205, WP_055218839.1, WP_022462311.1, WP_055218087.1, WP_022462312.1, PGS38_RS01250, PGS38_RS01150, WP_055218071.1, PGS38_RS07010, WP_055218566.1, WP_022462303.1, WP_055218083.1, WP_055218085.1, WP_055218069.1, WP_055218089.1, WP_022462307.1, WP_022462308.1, WP_055218073.1